# Cardiolipin Biosynthesis CL(i-12:0/i-14:0/i-24:0/i-13:0) (SMP0052021, PW052929)

Organism: Homo sapiens
Category: Disease

## Summary
Cardiolipin (CL) is an important component of the inner mitochondrial membrane where it constitutes about 20% of the total lipid composition. It is essential for the optimal function of numerous enzymes that are involved in mitochondrial energy metabolism. (Wikipedia) Cardiolipin biosynthesis occurs mainly in the mitochondria, but there also exists an alternative synthesis route for CDP-diacylglycerol that takes place in the endoplasmic reticulum. This second route may supplement this pathway. All membrane-localized enzymes are coloured dark green in the image. First, dihydroxyacetone phosphate (or glycerone phosphate) from glycolysis is used by the cytosolic enzyme glycerol-3-phosphate dehydrogenase [NAD(+)] to synthesize sn-glycerol 3-phosphate. Second, the mitochondrial outer membrane enzyme glycerol-3-phosphate acyltransferase esterifies an acyl-group to the sn-1 position of sn-glycerol 3-phosphate to form 1-acyl-sn-glycerol 3-phosphate (lysophosphatidic acid or LPA). Third, the enzyme 1-acyl-sn-glycerol-3-phosphate acyltransferase converts LPA into phosphatidic acid (PA or 1,2-diacyl-sn-glycerol 3-phosphate) by esterifying an acyl-group to the sn-2 position of the glycerol backbone. PA is then transferred to the inner mitochondrial membrane to continue cardiolipin synthesis. Fourth, magnesium-dependent phosphatidate cytidylyltransferase catalyzes the conversion of PA into CDP-diacylglycerol. Fifth, CDP-diacylglycerol--glycerol-3-phosphate 3-phosphatidyltransferase synthesizes phosphatidylglycerophosphate (PGP). Sixth, phosphatidylglycerophosphatase and protein-tyrosine phosphatase dephosphorylates PGP to form phosphatidylglycerol (PG). Last, cardiolipin synthase catalyzes the synthesis of cardiolipin by transferring a phosphatidyl group from a second CDP-diacylglycerol to PG. It requires a divalent metal cation cofactor. Newly synthesized cardiolipins undergo remodeling, a process carried out by the enzyme tafazzin. A mutated tafazzin gene disrupts this post-synthetic remodeling and causes Barth syndrome (BTHS), an X-linked human disease (PMID: 16973164). BTHS patients seem to lack acyl specificity and consequently, many potential cardiolipin species can exist (PMID: 16226238).

## Reactions and transport
1. NADH + Dihydroxyacetone phosphate + Hydrogen Ion => NAD + Glycerol 3-phosphate; catalyst: Glycerol-3-phosphate dehydrogenase [NAD(+)], cytoplasmic (GPD1)
2. Isododecanoyl-CoA + Glycerol 3-phosphate => Coenzyme A + LPA(i-12:0/0:0); catalyst: Glycerol-3-phosphate acyltransferase 1, mitochondrial (GPAM)
3. LPA(i-12:0/0:0) + Isotetradecanoyl-CoA => Coenzyme A + PA(i-12:0/i-14:0); catalyst: 1-acyl-sn-glycerol-3-phosphate acyltransferase epsilon (AGPAT5)
4. PA(i-12:0/i-14:0) + Cytidine triphosphate => Pyrophosphate + CDP-DG(i-12:0/i-14:0); catalyst: Phosphatidate cytidylyltransferase 2 (CDS2); EC 2.7.7.41
5. Glycerol 3-phosphate + CDP-DG(i-12:0/i-14:0) => Cytidine monophosphate + PGP(i-12:0/i-14:0); catalyst: CDP-diacylglycerol--glycerol-3-phosphate 3-phosphatidyltransferase, mitochondrial (PGS1); EC 2.7.8.5
6. PGP(i-12:0/i-14:0) + Water => PG(i-12:0/i-14:0) + Phosphate; catalyst: Phosphatidylglycerophosphatase and protein-tyrosine phosphatase 1 (PTPMT1)
7. PG(i-12:0/i-14:0) + CDP-DG(i-24:0/i-13:0) => Cytidine monophosphate + CL(i-12:0/i-14:0/i-24:0/i-13:0); catalyst: Cardiolipin synthase (CRLS1)

## Linked pathways
Glycolysis via Dihydroxyacetone phosphate

## Proteins
Phosphatidate cytidylyltransferase 2 (CDS2, O95674); Cardiolipin synthase (CRLS1, Q9UJA2); CDP-diacylglycerol--glycerol-3-phosphate 3-phosphatidyltransferase, mitochondrial (PGS1, Q32NB8); Glycerol-3-phosphate acyltransferase 1, mitochondrial (GPAM, Q9HCL2); Glycerol-3-phosphate dehydrogenase [NAD(+)], cytoplasmic (GPD1, P21695); Phosphatidylglycerophosphatase and protein-tyrosine phosphatase 1 (PTPMT1, Q8WUK0); 1-acyl-sn-glycerol-3-phosphate acyltransferase epsilon (AGPAT5, Q9NUQ2)

## Metabolites
CDP-DG(i-12:0/i-14:0); CDP-DG(i-24:0/i-13:0); CL(i-12:0/i-14:0/i-24:0/i-13:0); Coenzyme A; Cytidine monophosphate; Cytidine triphosphate; Dihydroxyacetone phosphate; Glycerol 3-phosphate; Hydrogen Ion; Isododecanoyl-CoA; Isotetradecanoyl-CoA; LPA(i-12:0/0:0); NAD; NADH; PA(i-12:0/i-14:0); PG(i-12:0/i-14:0); PGP(i-12:0/i-14:0); Phosphate; Pyrophosphate; Water

## References
PMID 16678169, PMID 21173190, PMID 22409430, PMID 18238778, PMID 16460752, PMID 24549054, PMID 7772607, PMID 14702039, PMID 17974005